Klebsiella_pneumoniae_subsp._pneumoniae_HS11286_Metacyc (JunGeng/Microbiota-D3): heme b biosynthesis II (anaerobic)
Organism: Klebsiella pneumoniae subsp. pneumoniae HS11286
4 reactions and 7 genes.

reaction | equation | compartment | EC | gene rule | PMID
UROGENDECARBOX-RXN: uroporphyrinogen-III decarboxylase;uroporphyrinogen decarboxylase;uroporphyrinogen III decarboxylase | 4 H+ + uroporphyrinogen-III -> 4 CO2 + coproporphyrinogen III | system | 4.1.1.37 | KPHS_02160 | -
HEMN-RXN: coproporphyrinogen dehydrogenase;coproporphyrinogen III dehydrogenase | coproporphyrinogen III + 2 S-Adenosyl-L-methionine -> 2 CO2 + 2 5'-deoxyadenosine + 2 L-methionine + protoporphyrinogen IX | system | 1.3.98.3 | KPHS_00240 or KPHS_44590 | -
RXN0-6259: protoporphyrinogen dehydrogenase | 3 Menaquinones + protoporphyrinogen IX -> 3 MQH2 + protoporphyrin IX | system | 1.3.5.3 | KPHS_01900 | -
PROTOHEMEFERROCHELAT-RXN: protoporphyrin ferrochelatase;deferrochelatase | ferroheme b + 2 H+ <-> Fe2+ + protoporphyrin IX | system | 4.99.1.1 | KPHS_12030 or KPHS_19250 or KPHS_38440 | -